One subsystem of CS_bin_18_pep (JianfengLiu1/Biohydrogen_GEMs_iMeta), a genome-scale metabolic model of an organism or community that the file does not name: 3 reactions and 1 gene.
The model file names no subsystems; reactions are grouped by the subsystem or pathway that their identifiers have in BiGG, VMH, KEGG or MetaCyc, so a group may be only a fragment of its pathway.

reaction | equation | compartment | EC | gene rule | PMID
ITP:cytidine 5'-phosphotransferase | Cytidine + ITP → CMP + H+ + IDP | cytosol | 2.7.1.48 | CS_bin_18_GM001952 | -
Uridine kinase (ITP:Uridine) | ITP + Uridine → H+ + IDP + UMP | cytosol | 2.7.1.48 | CS_bin_18_GM001952 | -
Thymidylate synthase (FAD dependent) | DUMP + H+ + 5,10-Methylenetetrahydrofolate + NADPH → DTMP + NADP+ + 5,6,7,8-Tetrahydrofolate | cytosol | 2.1.1.148 | - | -

Subsystem: Pyrimidine metabolism